Membrane Lipid Metabolism in an organism or community that the file does not name
Subsystem of lane122s000532_bin.1.p (franciscozorrilla/soil_auxo), a genome-scale metabolic model of an organism or community that the file does not name. It holds 32 reactions and 14 genes.
The model file names no subsystems; reactions are grouped by the subsystem or pathway that their identifiers have in BiGG, VMH, KEGG or MetaCyc, so a group may be only a fragment of its pathway.

1. Acetyl-CoA acyltransferase (hexadecanoyl-CoA), (r) (ACACT8r)
   3-Oxooctadecanoyl-CoA + CoA <=> Acetyl-CoA + Palmitoyl-CoA (n-C16:0CoA)  (cytosol)
   Genes: NODE_1_length_1542392_cov_147_430823_863

2. Acetyl-CoA C-acetyltransferase (ACACT1r), EC 2.3.1.9
   2 Acetyl-CoA <=> Acetoacetyl-CoA + CoA  (cytosol)
   Genes: NODE_1_length_1542392_cov_147_430823_863 or NODE_4_length_390096_cov_162_511842_213

3. Acetyl-CoA C-acyltransferase (butanoyl-CoA) (r) (ACACT2r), EC 2.3.1.16, 2.3.1.9
   Acetyl-CoA + Butanoyl-CoA <=> 3-Oxohexanoyl-CoA + CoA  (cytosol)
   Genes: NODE_1_length_1542392_cov_147_430823_863 or NODE_2_length_1413223_cov_135_813849_106

4. 3-hydroxyacyl-CoA dehydrogenase (3-oxohexanoyl-CoA) (HACD2), EC 1.1.1.211, 1.1.1.35
   3-Oxohexanoyl-CoA + H+ + NADH <=> (S)-3-Hydroxyhexanoyl-CoA + NAD+  (cytosol)
   Genes: NODE_2_length_1413223_cov_135_813849_107

5. 3-hydroxyacyl-CoA dehydratase (3-hydroxyhexanoyl-CoA) (ECOAH2), EC 4.2.1.17, 4.2.1.74
   (S)-3-Hydroxyhexanoyl-CoA <=> H2O + Trans-Hex-2-enoyl-CoA  (cytosol)
   Genes: NODE_1_length_1542392_cov_147_430823_385 or NODE_3_length_604838_cov_116_876490_87 or NODE_5_length_267825_cov_149_979145_115

6. Acetyl-CoA C-acyltransferase (hexanoyl-CoA) (r) (ACACT3r), EC 2.3.1.9
   Acetyl-CoA + Hexanoyl-CoA (n-C6:0CoA) <=> 3-Oxooctanoyl-CoA + CoA  (cytosol)
   Genes: NODE_1_length_1542392_cov_147_430823_863 or NODE_2_length_1413223_cov_135_813849_106

7. 3-hydroxyacyl-CoA dehydrogenase (3-oxooctanoyl-CoA) (HACD3), EC 1.1.1.211, 1.1.1.35
   3-Oxooctanoyl-CoA + H+ + NADH <=> (S)-3-Hydroxyoctanoyl-CoA + NAD+  (cytosol)
   Genes: NODE_2_length_1413223_cov_135_813849_107

8. 3-hydroxyacyl-CoA dehydratase (3-hydroxyoctanoyl-CoA) (ECOAH3), EC 4.2.1.17, 4.2.1.74
   (S)-3-Hydroxyoctanoyl-CoA <=> H2O + Trans-Oct-2-enoyl-CoA  (cytosol)
   Genes: NODE_1_length_1542392_cov_147_430823_385 or NODE_3_length_604838_cov_116_876490_87 or NODE_5_length_267825_cov_149_979145_115

9. Acetyl-CoA C-acyltransferase (octanoyl-CoA) (r) (ACACT4r), EC 2.3.1.16, 2.3.1.9
   Acetyl-CoA + Octanoyl-CoA (n-C8:0CoA) <=> 3-Oxodecanoyl-CoA + CoA  (cytosol)
   Genes: NODE_1_length_1542392_cov_147_430823_863 or NODE_2_length_1413223_cov_135_813849_106

10. 3-hydroxyacyl-CoA dehydrogenase (3-oxodecanoyl-CoA) (HACD4), EC 1.1.1.211, 1.1.1.35
   3-Oxodecanoyl-CoA + H+ + NADH <=> (S)-3-Hydroxydecanoyl-CoA + NAD+  (cytosol)
   Genes: NODE_2_length_1413223_cov_135_813849_107

11. 3-hydroxyacyl-CoA dehydratase (3-hydroxydecanoyl-CoA) (ECOAH4), EC 4.2.1.17, 4.2.1.74
   (S)-3-Hydroxydecanoyl-CoA <=> Trans-Dec-2-enoyl-CoA + H2O  (cytosol)
   Genes: NODE_1_length_1542392_cov_147_430823_385 or NODE_3_length_604838_cov_116_876490_87 or NODE_5_length_267825_cov_149_979145_115

12. Acetyl-CoA C-acyltransferase (decanoyl-CoA) (r) (ACACT5r), EC 2.3.1.9
   Acetyl-CoA + Decanoyl-CoA (n-C10:0CoA) <=> 3-Oxododecanoyl-CoA + CoA  (cytosol)
   Genes: NODE_1_length_1542392_cov_147_430823_863

13. 3-hydroxyacyl-CoA dehydrogenase (3-oxododecanoyl-CoA) (HACD5), EC 1.1.1.211, 1.1.1.35
   3-Oxododecanoyl-CoA + H+ + NADH <=> (S)-3-Hydroxydodecanoyl-CoA + NAD+  (cytosol)
   Genes: NODE_2_length_1413223_cov_135_813849_107

14. 3-hydroxyacyl-CoA dehydratase (3-hydroxydodecanoyl-CoA) (ECOAH5), EC 4.2.1.17, 4.2.1.74
   (S)-3-Hydroxydodecanoyl-CoA <=> Trans-Dodec-2-enoyl-CoA + H2O  (cytosol)
   Genes: NODE_5_length_267825_cov_149_979145_115

15. Acetyl-CoA C-acyltransferase (dodecanoyl-CoA) (r) (ACACT6r), EC 2.3.1.16, 2.3.1.9
   Acetyl-CoA + Dodecanoyl-CoA (n-C12:0CoA) <=> 3-Oxotetradecanoyl-CoA + CoA  (cytosol)
   Genes: NODE_1_length_1542392_cov_147_430823_863

16. 3-hydroxyacyl-CoA dehydrogenase (3-oxotetradecanoyl-CoA) (HACD6), EC 1.1.1.211, 1.1.1.35
   3-Oxotetradecanoyl-CoA + H+ + NADH <=> (S)-3-Hydroxytetradecanoyl-CoA + NAD+  (cytosol)
   Genes: NODE_2_length_1413223_cov_135_813849_107

17. 3-hydroxyacyl-CoA dehydratase (3-hydroxytetradecanoyl-CoA) (ECOAH6), EC 4.2.1.17, 4.2.1.74
   (S)-3-Hydroxytetradecanoyl-CoA <=> H2O + Trans-Tetradec-2-enoyl-CoA  (cytosol)
   Genes: NODE_1_length_1542392_cov_147_430823_385 or NODE_3_length_604838_cov_116_876490_87 or NODE_5_length_267825_cov_149_979145_115

18. 3-cis-2-trans-enoyl-CoA isomerase (CTECOAI6), EC 5.3.3.8
   Tetradecenoyl-CoA (n-C14:1CoA) <=> Trans-Tetradec-2-enoyl-CoA  (cytosol)
   Genes: NODE_5_length_267825_cov_149_979145_115

19. Acetyl-CoA C-acyltransferase (tetradecanoyl-CoA) (r) (ACACT7r), EC 2.3.1.155, 2.3.1.16, 2.3.1.9
   Acetyl-CoA + Tetradecanoyl-CoA (n-C14:0CoA) <=> 3-Oxohexadecanoyl-CoA + CoA  (cytosol)
   Genes: NODE_1_length_1542392_cov_147_430823_863 or NODE_2_length_1413223_cov_135_813849_106

20. 3-hydroxyacyl-CoA dehydrogenase (3-oxohexadecanoyl-CoA) (HACD7), EC 1.1.1.211, 1.1.1.35
   3-Oxohexadecanoyl-CoA + H+ + NADH <=> (S)-3-Hydroxyhexadecanoyl-CoA + NAD+  (cytosol)
   Genes: NODE_2_length_1413223_cov_135_813849_107

21. 3-hydroxyacyl-CoA dehydratase (3-hydroxyhexadecanoyl-CoA) (ECOAH7), EC 4.2.1.17, 4.2.1.74
   (S)-3-Hydroxyhexadecanoyl-CoA <=> H2O + Trans-Hexadec-2-enoyl-CoA  (cytosol)
   Genes: NODE_1_length_1542392_cov_147_430823_385 or NODE_3_length_604838_cov_116_876490_87 or NODE_5_length_267825_cov_149_979145_115

22. 3-cis-2-trans-enoyl-CoA isomerase (CTECOAI7), EC 5.3.3.8
   Hexadecenoyl-CoA (n-C16:1CoA) <=> Trans-Hexadec-2-enoyl-CoA  (cytosol)
   Genes: NODE_5_length_267825_cov_149_979145_115

23. Acetyl-CoA carboxylase (ACCOAC), EC 6.4.1.2
   Acetyl-CoA + ATP + Bicarbonate => ADP + H+ + Malonyl CoA + Phosphate  (cytosol)
   Genes: NODE_3_length_604838_cov_116_876490_84 or (NODE_1_length_1542392_cov_147_430823_307 and NODE_1_length_1542392_cov_147_430823_308 and NODE_1_length_1542392_cov_147_430823_696 and NODE_1_length_1542392_cov_147_430823_697 and NODE_2_length_1413223_cov_135_813849_661)

24. Malonyl-CoA-ACP transacylase (MCOATA), EC 2.3.1.-, 2.3.1.0, 2.3.1.39, 2.3.1.85, 2.3.1.86
   Acyl carrier protein + Malonyl CoA <=> CoA + Malonyl-[acyl-carrier protein]  (cytosol)
   Genes: NODE_1_length_1542392_cov_147_430823_1038

25. Acetyl-CoA C-acyltransferase (3-oxovaleryl-CoA) (VCACT)
   Acetyl-CoA + Propanoyl-CoA <=> 3-Ocopentanoyl-CoA + CoA  (cytosol)
   Genes: NODE_1_length_1542392_cov_147_430823_863

26. 3-hydroxyacyl-CoA dehydrogenase (3-hydroxyacyl-CoA dehydrogenase (3-oxovaleryl-CoA)) (HVCD)
   3-Ocopentanoyl-CoA + H+ + NADH <=> 3-Hydroxypentoyl-CoA + NAD+  (cytosol)

27. 3-hydroxyacyl-CoA dehydratase (3-hydroxypentanoyl-CoA) (VECOAH)
   3-Hydroxypentoyl-CoA <=> H2O + Pent-2-enoyl-CoA  (cytosol)
   Genes: NODE_5_length_267825_cov_149_979145_115

28. Acyl-CoA dehydrogenase (butanoyl-CoA) (ACOAD1f), EC 1.3.3.6, 1.3.8.1, 1.3.8.7, 1.3.99.-, 1.3.99.3
   Butanoyl-CoA + FAD => Crotonoyl-CoA + FADH2  (cytosol)

29. 3-hydroxyacyl-CoA dehydratase (3-hydroxybutanoyl-CoA) (ECOAH1), EC 4.2.1.150, 4.2.1.17, 4.2.1.55
   (S)-3-Hydroxybutanoyl-CoA <=> Crotonoyl-CoA + H2O  (cytosol)
   Genes: NODE_5_length_267825_cov_149_979145_115

30. 3-cis-2-trans-enoyl-CoA isomerase (CTECOAI8), EC 5.3.3.8
   Octadecenoyl-CoA (n-C18:1CoA) <=> Trans-Octadec-2-enoyl-CoA  (cytosol)
   Genes: NODE_5_length_267825_cov_149_979145_115

31. 3-hydroxyacyl-CoA dehydratase (3-hydroxyoctadecanoyl-CoA) (ECOAH8), EC 4.2.1.134, 4.2.1.17
   (S)-3-Hydroxyoctadecanoyl-CoA <=> H2O + Trans-Octadec-2-enoyl-CoA  (cytosol)
   Genes: NODE_5_length_267825_cov_149_979145_115

32. 3-hydroxyacyl-CoA dehydrogenase (3-oxooctadecanoyl-CoA), peroxisomal (HACD8), EC 1.1.1.35
   3-Oxooctadecanoyl-CoA + H+ + NADH <=> (S)-3-Hydroxyoctadecanoyl-CoA + NAD+  (cytosol)